Organism: Saccharomyces cerevisiae
Category: Metabolite Pathway / Metabolic

Summary
The biosynthesis of cardiolipin (CL) begins in the endoplasmic reticulum. Glycerone phosphate interacts with an NADPH resulting in the release of NADP and glycerol 3-phosphate. Glycerol 3-phosphate reacts with glycerol-3-phosphate O-acyltransferase resulting in the release of 1-acyl-sn-glycerol 3-phosphate (lysophosphatidic acid or LysoPA). The resulting compound reacts with an acyl-CoA via lysophosphatidate acyltransferase, resulting in the release of a phosphatidic acid (PA or 1,2-diacyl-sn-glycerol 3-phosphate). Phosphatidic acid is transported to the mitochondrial outer membrane. Once in, it gets transported into the mitochondrial inner membrane. The phosphatidic acid reacts with cytidine triphosphate through a phosphatidate cytidyltransferase resulting in the release of a CDP-diacylglycerol (CDP-DG). The resulting compound reacts with a glycerol 3-phosphate through a CDP-diacylglycerol-glycerol-3-phosphate 3-phosphatidyltransferase resulting in the release of cytidine monophosphate and phosphatidylglycerophosphate (PGP). PGP reacts with phosphatidylglycerophosphatase GEP4 resulting in the release of phosphatidylglycerol (PG). PG reacts with a CDP-DG through a cardiolipin synthase resulting in the release of CL and cytidine monophosphate. Cardiolipin remodelling begins with the removal of an acyl chain to form 1-monolysocardiolipin (1-MLCL) via the lipase Cld1p. This is followed by the enzyme Taz1p transferring an acyl chain from a phospholipid (e.g. phosphatidylcholine) to reform cardiolipin.

Proteins
Glycerol-3-phosphate O-acyltransferase 2 (GPT2, P36148); Glycerol-3-phosphate O-acyltransferase 1 (SCT1, P32784); acyl-CoA:lyso-phospholipid acyltransferase (ALE1, Q08548); Probable 1-acyl-sn-glycerol-3-phosphate acyltransferase (SLC1, P33333); Lipase 4 (TGL4, P36165); Lysophosphatidic acid:oleoyl-CoA acyltransferase 1 (LOA1, Q06508); Lipase 5 (TGL5, Q12043); CDP-diacylglycerol--glycerol-3-phosphate 3-phosphatidyltransferase (PGS1, P25578); Phosphatidate cytidylyltransferase, mitochondrial (TAM41, P53230); Phosphatidylglycerophosphatase GEP4, mitochondrial (GEP4, P38812); Protein UPS1, mitochondrial (UPS1, Q05776); Mitochondrial distribution and morphology protein 34 (MDM34, P53083); Phosphatidate cytidylyltransferase (CDS1, P38221); Mitochondrial distribution and morphology protein 35 (MDM35, O60200); Maintenance of mitochondrial morphology protein 1 (MMM1, P41800); Mitochondrial distribution and morphology protein 10 (MDM10, P18409); Mitochondrial distribution and morphology protein 12 (MDM12, Q92328); Cardiolipin synthase (CMP-forming) (CRD1, Q07560); lipase Cldp1 (CENPK1137D_3078, N1P9W4); transacylase Taz1p (CENPK1137D_1833, N1NWI7)

Metabolites
(2E)-Hexadecenoyl-CoA; 1-MLCL(0:0/16:0/16:0/16:0); 1-palmitoylglycerol 3-phosphate; 2-MLCL(16:0/16:0/16:0/0:0); CDP-DG(14:1(9Z)/15:1(11Z)); CDP-DG(16:0/16:0); CL(14:1(9Z)/15:1(11Z)/15:1(11Z)/22:1(11Z)); Coenzyme A; Cytidine monophosphate; Cytidine triphosphate; Glycerol 3-phosphate; Glycerone phosphate; Hydrogen Ion; NADP; NADPH; PA(14:1(9Z)/15:1(11Z)); PG(16:0/16:0); PGP(16:0/16:0); Palmityl-CoA; Phosphate; Pyrophosphate; Water

Reactions and transport
1. Hydrogen Ion + Glycerone phosphate + NADPH => NADP + Glycerol 3-phosphate
2. (2E)-Hexadecenoyl-CoA + Glycerol 3-phosphate => Coenzyme A + 1-palmitoylglycerol 3-phosphate; catalyst: Glycerol-3-phosphate O-acyltransferase (GPT2, SCT1)
3. Palmityl-CoA + 1-palmitoylglycerol 3-phosphate => Coenzyme A + PA(14:1(9Z)/15:1(11Z)); catalyst: oleoyl-CoA: lysophosphatidate acyltransferase (LOA1, ALE1, TGL4, SLC1, TGL5)
4. Transport: PA(14:1(9Z)/15:1(11Z)) [Mitochondrial Outer Membrane] => PA(14:1(9Z)/15:1(11Z)) [Inner Membrane]; transporter: Ups1/Mdm35p heterodimer (UPS1, MDM35)
5. Transport: PA(14:1(9Z)/15:1(11Z)) [Endoplasmic Reticulum] => PA(14:1(9Z)/15:1(11Z)) [Mitochondrial Outer Membrane]; transporter: ERMES COMPLEX (MMM1, MDM12, MDM10, MDM34)
6. Cytidine triphosphate + Hydrogen Ion + PA(14:1(9Z)/15:1(11Z)) => Pyrophosphate + CDP-DG(14:1(9Z)/15:1(11Z)); catalyst: Phosphatidate cytidylyltransferase (CDS1, TAM41); EC 2.7.7.41
7. Glycerol 3-phosphate + CDP-DG(14:1(9Z)/15:1(11Z)) => Cytidine monophosphate + PGP(16:0/16:0) + Hydrogen Ion; catalyst: CDP-diacylglycerol--glycerol-3-phosphate 3-phosphatidyltransferase (PGS1); EC 2.7.8.5
8. Water + PGP(16:0/16:0) => PG(16:0/16:0) + Phosphate; catalyst: Phosphatidylglycerophosphatase GEP4, mitochondrial (GEP4); EC 3.1.3.27
9. PG(16:0/16:0) + CDP-DG(16:0/16:0) => Cytidine monophosphate + Hydrogen Ion + CL(14:1(9Z)/15:1(11Z)/15:1(11Z)/22:1(11Z)); catalyst: Cardiolipin synthase (CMP-forming) (CRD1); EC 2.7.8.41
10. CL(14:1(9Z)/15:1(11Z)/15:1(11Z)/22:1(11Z)) => CL(14:1(9Z)/15:1(11Z)/15:1(11Z)/22:1(11Z)) (the change is not specified)
11. CL(14:1(9Z)/15:1(11Z)/15:1(11Z)/22:1(11Z)) => 1-MLCL(0:0/16:0/16:0/16:0); catalyst: lipase Cldp1 (CENPK1137D_3078)
12. 1-MLCL(0:0/16:0/16:0/16:0) => 2-MLCL(16:0/16:0/16:0/0:0)
13. 2-MLCL(16:0/16:0/16:0/0:0) => 2-MLCL(16:0/16:0/16:0/0:0) (the change is not specified)
14. 2-MLCL(16:0/16:0/16:0/0:0) => CL(14:1(9Z)/15:1(11Z)/15:1(11Z)/22:1(11Z)); catalyst: transacylase Taz1p (CENPK1137D_1833)

References
PMID 8196651, PMID 7961476, PMID 15210723, PMID 7476212, PMID 8789261, PMID 9169874, PMID 11544256, PMID 8196765, PMID 24374639, PMID 7608137, PMID 1332308, PMID 8972579, PMID 8203164

Pathway: Cardiolipin Biosynthesis CL(14:1(9Z)/15:1(11Z)/15:1(11Z)/22:1(11Z)) (SMP0009965, PW010823)